Reactions with no subsystem in an organism or community that the file does not name (part 15 of 16)
Subsystem of community_NP (SophiaSantos/DesignOptimizationMicrobialCommunities), a genome-scale metabolic model of an organism or community that the file does not name. It holds 2073 reactions.

1818. N-(L-Arginino)succinate <=> Fumarate + L-Arginine (tscotoductus) (R01086__cytop_tscotoductus)
   N-(L-Arginino)succinate (tscotoductus) ⇌ Fumarate (tscotoductus) + L-Arginine (tscotoductus)  (cytoplasmic (tscotoductus))

1819. L-Arginine + H2O <=> L-Ornithine + Urea (tscotoductus) (R00551__cytop_tscotoductus)
   L-Arginine (tscotoductus) + H2O (tscotoductus) ⇌ L-Ornithine (tscotoductus) + Urea (tscotoductus)  (cytoplasmic (tscotoductus))

1820. Carbamoyl phosphate + L-Ornithine => Orthophosphate + L-Citrulline (tscotoductus) (R01398__cytop_tscotoductus)
   L-Ornithine (tscotoductus) + Carbamoyl phosphate (tscotoductus) → L-Citrulline (tscotoductus) + Orthophosphate (tscotoductus)  (cytoplasmic (tscotoductus))

1821. Urea + H2O => CO2 + 2 Ammonia (tscotoductus) (R00131__cytop_tscotoductus)
   H2O (tscotoductus) + Urea (tscotoductus) → 2 Ammonia (tscotoductus) + CO2 (tscotoductus)  (cytoplasmic (tscotoductus))

1822. L-Arginine <=> Agmatine + CO2 (tscotoductus) (R00566__cytop_tscotoductus)
   L-Arginine (tscotoductus) ⇌ CO2 (tscotoductus) + Agmatine (tscotoductus)  (cytoplasmic (tscotoductus))

1823. Agmatine + H2O => Putrescine + Urea (tscotoductus) (R01157__cytop_tscotoductus)
   Agmatine (tscotoductus) + H2O (tscotoductus) → Putrescine (tscotoductus) + Urea (tscotoductus)  (cytoplasmic (tscotoductus))

1824. ATP + L-Arginine + tRNA(Arg) => AMP + Diphosphate + L-Arginyl-tRNA(Arg) (tscotoductus) (R03646__cytop_tscotoductus)
   ATP (tscotoductus) + L-Arginine (tscotoductus) + tRNA(Arg) (tscotoductus) → Diphosphate (tscotoductus) + L-Arginyl-tRNA(Arg) (tscotoductus) + AMP (tscotoductus)  (cytoplasmic (tscotoductus))

1825. 0.036590706986460546 L-Cysteinyl-tRNA(Cys) + 0.7160084632061935 L-Valyl-tRNA(Val) + 0.15942734497640318 L-Asparaginyl-tRNA(Asn) + 0.7497825659435244 L-Glutamyl-tRNA(Glu) + 0.17388759000541681 L-Histidyl-tRNA(His) + 0.8260823631922676 Glycyl-tRNA(Gly) + 0.2661439532905237 L-Tyrosyl-tRNA(Tyr) + 0.3457255974545474 L-Lysyl-tRNA + 0.7086148770522283 L-Arginyl-tRNA(Arg) + 0.26655889945222583 Glutaminyl-tRNA + 0.350101393341588 L-Phenylalanyl-tRNA(Phe) + 0.15256187211914976 L-Methionyl-tRNA + 0.29242387686499194 L-Isoleucyl-tRNA(Ile) + 1.3095952345841464 L-Leucyl-tRNA + 0.1313618954940046 L-Tryptophanyl-tRNA(Trp) + 0.5682876296402352 L-Prolyl-tRNA(Pro) + 0.3542005584541606 L-Seryl-tRNA(Ser) + 0.3270655943040637 L-Aspartyl-tRNA(Asp) + 0.9622601489872393 L-Alanyl-tRNA + 0.3694403993021297 L-Threonyl-tRNA(Thr) => 0.7160084632061935 tRNA(Val) + 0.3270655943040637 tRNA(Asp) + 1.3095952345841464 tRNA(Leu) + 9.066120964651502 H2O + 1 e-Protein + 0.3542005584541606 tRNA(Ser) + 0.17388759000541681 tRNA(His) + 0.5682876296402352 tRNA(Pro) + 0.1313618954940046 tRNA(Trp) + 0.15256187211914976 tRNA(Met) + 0.29242387686499194 tRNA(Ile) + 0.3694403993021297 tRNA(Thr) + 0.2661439532905237 tRNA(Tyr) + 0.26655889945222583 tRNA(Gln) + 0.15942734497640318 tRNA(Asn) + 0.7086148770522283 tRNA(Arg) + 0.036590706986460546 tRNA(Cys) + 0.350101393341588 tRNA(Phe) + 0.7497825659435244 tRNA(Glu) + 0.3457255974545474 tRNA(Lys) + 0.8260823631922676 tRNA(Gly) + 0.9622601489872393 tRNA(ala) (tscotoductus) (e_Protein__cytop_tscotoductus)
   0.345726 L-Lysyl-tRNA (tscotoductus) + 0.327066 L-Aspartyl-tRNA(Asp) (tscotoductus) + 0.173888 L-Histidyl-tRNA(His) (tscotoductus) + 0.749783 L-Glutamyl-tRNA(Glu) (tscotoductus) + 0.292424 L-Isoleucyl-tRNA(Ile) (tscotoductus) + 0.708615 L-Arginyl-tRNA(Arg) (tscotoductus) + 0.0365907 L-Cysteinyl-tRNA(Cys) (tscotoductus) + 1.3096 L-Leucyl-tRNA (tscotoductus) + 0.266144 L-Tyrosyl-tRNA(Tyr) (tscotoductus) + 0.131362 L-Tryptophanyl-tRNA(Trp) (tscotoductus) + 0.350101 L-Phenylalanyl-tRNA(Phe) (tscotoductus) + 0.152562 L-Methionyl-tRNA (tscotoductus) + 0.266559 Glutaminyl-tRNA (tscotoductus) + 0.96226 L-Alanyl-tRNA (tscotoductus) + 0.159427 L-Asparaginyl-tRNA(Asn) (tscotoductus) + 0.826082 Glycyl-tRNA(Gly) (tscotoductus) + 0.716008 L-Valyl-tRNA(Val) (tscotoductus) + 0.568288 L-Prolyl-tRNA(Pro) (tscotoductus) + 0.36944 L-Threonyl-tRNA(Thr) (tscotoductus) + 0.354201 L-Seryl-tRNA(Ser) (tscotoductus) → 0.354201 tRNA(Ser) (tscotoductus) + 9.06612 H2O (tscotoductus) + 0.327066 tRNA(Asp) (tscotoductus) + 0.345726 tRNA(Lys) (tscotoductus) + 0.152562 tRNA(Met) (tscotoductus) + 0.159427 tRNA(Asn) (tscotoductus) + 0.0365907 tRNA(Cys) (tscotoductus) + 0.716008 tRNA(Val) (tscotoductus) + 0.131362 tRNA(Trp) (tscotoductus) + 0.36944 tRNA(Thr) (tscotoductus) + 0.826082 tRNA(Gly) (tscotoductus) + 0.173888 tRNA(His) (tscotoductus) + 0.96226 tRNA(Ala) (tscotoductus) + 0.568288 tRNA(Pro) (tscotoductus) + 0.266144 tRNA(Tyr) (tscotoductus) + 0.708615 tRNA(Arg) (tscotoductus) + 0.350101 tRNA(Phe) (tscotoductus) + 0.749783 tRNA(Glu) (tscotoductus) + 0.292424 tRNA(Ile) (tscotoductus) + 1.3096 tRNA(Leu) (tscotoductus) + 0.266559 tRNA(Gln) (tscotoductus) + e-Protein (tscotoductus)  (cytoplasmic (tscotoductus))

1826. ATP + L-Alanine + tRNA(Ala) => AMP + Diphosphate + L-Alanyl-tRNA (tscotoductus) (R03038__cytop_tscotoductus)
   L-Alanine (tscotoductus) + tRNA(Ala) (tscotoductus) + ATP (tscotoductus) → L-Alanyl-tRNA (tscotoductus) + Diphosphate (tscotoductus) + AMP (tscotoductus)  (cytoplasmic (tscotoductus))

1827. ATP + L-Asparagine + tRNA(Asn) => AMP + Diphosphate + L-Asparaginyl-tRNA(Asn) (tscotoductus) (R03648__cytop_tscotoductus)
   tRNA(Asn) (tscotoductus) + L-Asparagine (tscotoductus) + ATP (tscotoductus) → Diphosphate (tscotoductus) + L-Asparaginyl-tRNA(Asn) (tscotoductus) + AMP (tscotoductus)  (cytoplasmic (tscotoductus))

1828. tRNA(Asp) + L-Aspartate + ATP => L-Aspartyl-tRNA(Asp) + Diphosphate + AMP (tscotoductus) (R05577__cytop_tscotoductus)
   tRNA(Asp) (tscotoductus) + L-Aspartate (tscotoductus) + ATP (tscotoductus) → L-Aspartyl-tRNA(Asp) (tscotoductus) + Diphosphate (tscotoductus) + AMP (tscotoductus)  (cytoplasmic (tscotoductus))

1829. ATP + L-Cysteine + tRNA(Cys) => AMP + Diphosphate + L-Cysteinyl-tRNA(Cys) (tscotoductus) (R03650__cytop_tscotoductus)
   L-Cysteine (tscotoductus) + tRNA(Cys) (tscotoductus) + ATP (tscotoductus) → Diphosphate (tscotoductus) + L-Cysteinyl-tRNA(Cys) (tscotoductus) + AMP (tscotoductus)  (cytoplasmic (tscotoductus))

1830. ATP + L-Glutamine + tRNA(Gln) => AMP + Diphosphate + Glutaminyl-tRNA (tscotoductus) (R03652__cytop_tscotoductus)
   L-Glutamine (tscotoductus) + ATP (tscotoductus) + tRNA(Gln) (tscotoductus) → Glutaminyl-tRNA (tscotoductus) + Diphosphate (tscotoductus) + AMP (tscotoductus)  (cytoplasmic (tscotoductus))

1831. tRNA(Glu) + L-Glutamate + ATP => L-Glutamyl-tRNA(Glu) + Diphosphate + AMP (tscotoductus) (R05578__cytop_tscotoductus)
   ATP (tscotoductus) + tRNA(Glu) (tscotoductus) + L-Glutamate (tscotoductus) → Diphosphate (tscotoductus) + L-Glutamyl-tRNA(Glu) (tscotoductus) + AMP (tscotoductus)  (cytoplasmic (tscotoductus))

1832. L-Glutamyl-tRNA(Glu) + NADPH + H+ => (S)-4-Amino-5-oxopentanoate + tRNA(Glu) + NADP+ (tscotoductus) (R04109__cytop_tscotoductus)
   NADPH (tscotoductus) + L-Glutamyl-tRNA(Glu) (tscotoductus) + H+ (tscotoductus) → NADP+ (tscotoductus) + (S)-4-Amino-5-oxopentanoate (tscotoductus) + tRNA(Glu) (tscotoductus)  (cytoplasmic (tscotoductus))

1833. 5-Aminolevulinate <=> (S)-4-Amino-5-oxopentanoate (tscotoductus) (R02272__cytop_tscotoductus)
   5-Aminolevulinate (tscotoductus) ⇌ (S)-4-Amino-5-oxopentanoate (tscotoductus)  (cytoplasmic (tscotoductus))

1834. 5,10-Methylenetetrahydrofolate + NADP+ <=> 5,10-Methenyltetrahydrofolate + NADPH (tscotoductus) (R01220__cytop_tscotoductus)
   5,10-Methylenetetrahydrofolate (tscotoductus) + NADP+ (tscotoductus) ⇌ NADPH (tscotoductus) + 5,10-Methenyltetrahydrofolate (tscotoductus)  (cytoplasmic (tscotoductus))

1835. Folinic acid <=> 5,10-Methenyltetrahydrofolate + H2O (tscotoductus) (R02300__cytop_tscotoductus)
   Folinic acid (tscotoductus) ⇌ 5,10-Methenyltetrahydrofolate (tscotoductus) + H2O (tscotoductus)  (cytoplasmic (tscotoductus))

1836. NADPH + H+ + 1-Deoxy-D-xylulose 5-phosphate <=> NADP+ + 2-C-Methyl-D-erythritol 4-phosphate (tscotoductus) (R05688__cytop_tscotoductus)
   NADPH (tscotoductus) + 1-Deoxy-D-xylulose 5-phosphate (tscotoductus) + H+ (tscotoductus) ⇌ NADP+ (tscotoductus) + 2-C-Methyl-D-erythritol 4-phosphate (tscotoductus)  (cytoplasmic (tscotoductus))

1837. H2O + NADP+ + L-Glutamate => NADPH + Ammonia + 2-Oxoglutarate + H+ (tscotoductus) (R00248__cytop_tscotoductus)
   NADP+ (tscotoductus) + H2O (tscotoductus) + L-Glutamate (tscotoductus) → NADPH (tscotoductus) + Ammonia (tscotoductus) + 2-Oxoglutarate (tscotoductus) + H+ (tscotoductus)  (cytoplasmic (tscotoductus))

1838. D-Glycerate + NADP+ <=> Hydroxypyruvate + NADPH + H+ (tscotoductus) (R01392__cytop_tscotoductus)
   NADP+ (tscotoductus) + D-Glycerate (tscotoductus) ⇌ NADPH (tscotoductus) + Hydroxypyruvate (tscotoductus) + H+ (tscotoductus)  (cytoplasmic (tscotoductus))

1839. (S)-1-Pyrroline-5-carboxylate + NAD+ + 2 H2O <=> L-Glutamate + NADH + H+ (tscotoductus) (R00707__cytop_tscotoductus)
   (S)-1-Pyrroline-5-carboxylate (tscotoductus) + NAD+ (tscotoductus) + 2 H2O (tscotoductus) ⇌ NADH (tscotoductus) + L-Glutamate (tscotoductus) + H+ (tscotoductus)  (cytoplasmic (tscotoductus))

1840. Chorismate + L-Glutamine <=> 4-Amino-4-deoxychorismate + L-Glutamate (tscotoductus) (R01716__cytop_tscotoductus)
   L-Glutamine (tscotoductus) + Chorismate (tscotoductus) ⇌ 4-Amino-4-deoxychorismate (tscotoductus) + L-Glutamate (tscotoductus)  (cytoplasmic (tscotoductus))

1841. 4-Amino-4-deoxychorismate => 4-Aminobenzoate + Pyruvate (tscotoductus) (R05553__cytop_tscotoductus)
   4-Amino-4-deoxychorismate (tscotoductus) → 4-Aminobenzoate (tscotoductus) + Pyruvate (tscotoductus)  (cytoplasmic (tscotoductus))

1842. 6-(Hydroxymethyl)-7,8-dihydropterin + 4-Aminobenzoate <=> Dihydropteroate + H2O (tscotoductus) (R03066__cytop_tscotoductus)
   4-Aminobenzoate (tscotoductus) + 6-(Hydroxymethyl)-7,8-dihydropterin (tscotoductus) ⇌ Dihydropteroate (tscotoductus) + H2O (tscotoductus)  (cytoplasmic (tscotoductus))

1843. UTP + Pyruvate <=> UDP + Phosphoenolpyruvate (tscotoductus) (R00659__cytop_tscotoductus)
   UTP (tscotoductus) + Pyruvate (tscotoductus) ⇌ UDP (tscotoductus) + Phosphoenolpyruvate (tscotoductus)  (cytoplasmic (tscotoductus))

1844. ATP + Pyruvate <=> ADP + Phosphoenolpyruvate (tscotoductus) (R00200__cytop_tscotoductus)
   ATP (tscotoductus) + Pyruvate (tscotoductus) ⇌ ADP (tscotoductus) + Phosphoenolpyruvate (tscotoductus)  (cytoplasmic (tscotoductus))

1845. ATP + Oxaloacetate <=> ADP + Phosphoenolpyruvate + CO2 (tscotoductus) (R00341__cytop_tscotoductus)
   Oxaloacetate (tscotoductus) + ATP (tscotoductus) ⇌ ADP (tscotoductus) + Phosphoenolpyruvate (tscotoductus) + CO2 (tscotoductus)  (cytoplasmic (tscotoductus))

1846. Phosphoenolpyruvate + Shikimate 3-phosphate => Orthophosphate + 5-O-(1-Carboxyvinyl)-3-phosphoshikimate (tscotoductus) (R03460__cytop_tscotoductus)
   Phosphoenolpyruvate (tscotoductus) + Shikimate 3-phosphate (tscotoductus) → 5-O-(1-Carboxyvinyl)-3-phosphoshikimate (tscotoductus) + Orthophosphate (tscotoductus)  (cytoplasmic (tscotoductus))

1847. 5-O-(1-Carboxyvinyl)-3-phosphoshikimate => Chorismate + Orthophosphate (tscotoductus) (R01714__cytop_tscotoductus)
   5-O-(1-Carboxyvinyl)-3-phosphoshikimate (tscotoductus) → Orthophosphate (tscotoductus) + Chorismate (tscotoductus)  (cytoplasmic (tscotoductus))

1848. Chorismate => Prephenate (tscotoductus) (R01715__cytop_tscotoductus)
   Chorismate (tscotoductus) → Prephenate (tscotoductus)  (cytoplasmic (tscotoductus))

1849. Oxaloacetate + L-Arogenate <=> L-Aspartate + Prephenate (tscotoductus) (R01731__cytop_tscotoductus)
   Oxaloacetate (tscotoductus) + L-Arogenate (tscotoductus) ⇌ L-Aspartate (tscotoductus) + Prephenate (tscotoductus)  (cytoplasmic (tscotoductus))

1850. ATP + L-Aspartate + L-Glutamine + H2O => AMP + Diphosphate + L-Asparagine + L-Glutamate (tscotoductus) (R00578__cytop_tscotoductus)
   L-Glutamine (tscotoductus) + L-Aspartate (tscotoductus) + ATP (tscotoductus) + H2O (tscotoductus) → Diphosphate (tscotoductus) + L-Asparagine (tscotoductus) + AMP (tscotoductus) + L-Glutamate (tscotoductus)  (cytoplasmic (tscotoductus))

1851. Acetyl-CoA + L-Glutamate => CoA + N-Acetyl-L-glutamate (tscotoductus) (R00259__cytop_tscotoductus)
   L-Glutamate (tscotoductus) + Acetyl-CoA (tscotoductus) → N-Acetyl-L-glutamate (tscotoductus) + CoA (tscotoductus)  (cytoplasmic (tscotoductus))

1852. Glutathione + H2O <=> Cys-Gly + L-Glutamate (tscotoductus) (R00494__cytop_tscotoductus)
   H2O (tscotoductus) + Glutathione (tscotoductus) ⇌ Cys-Gly (tscotoductus) + L-Glutamate (tscotoductus)  (cytoplasmic (tscotoductus))

1853. 2,3,4,5-Tetrahydrodipicolinate + H2O + L-Glutamate => 2-Oxoglutarate + LL-2,6-Diaminoheptanedioate (tscotoductus) (R07613__cytop_tscotoductus)
   2,3,4,5-Tetrahydrodipicolinate (tscotoductus) + H2O (tscotoductus) + L-Glutamate (tscotoductus) → LL-2,6-Diaminoheptanedioate (tscotoductus) + 2-Oxoglutarate (tscotoductus)  (cytoplasmic (tscotoductus))

1854. LL-2,6-Diaminoheptanedioate <=> meso-2,6-Diaminoheptanedioate (tscotoductus) (R02735__cytop_tscotoductus)
   LL-2,6-Diaminoheptanedioate (tscotoductus) ⇌ meso-2,6-Diaminoheptanedioate (tscotoductus)  (cytoplasmic (tscotoductus))

1855. ATP + UDP-N-acetylmuramoyl-L-alanyl-D-glutamate + meso-2,6-Diaminoheptanedioate => ADP + Orthophosphate + UDP-N-acetylmuramoyl-L-alanyl-gamma-D-glutamyl-meso-2,6-diaminopimelate (tscotoductus) (R02788__cytop_tscotoductus)
   UDP-N-acetylmuramoyl-L-alanyl-D-glutamate (tscotoductus) + ATP (tscotoductus) + meso-2,6-Diaminoheptanedioate (tscotoductus) → ADP (tscotoductus) + UDP-N-acetylmuramoyl-L-alanyl-gamma-D-glutamyl-meso-2,6-diaminopimelate (tscotoductus) + Orthophosphate (tscotoductus)  (cytoplasmic (tscotoductus))

1856. meso-2,6-Diaminoheptanedioate => L-Lysine + CO2 (tscotoductus) (R00451__cytop_tscotoductus)
   meso-2,6-Diaminoheptanedioate (tscotoductus) → L-Lysine (tscotoductus) + CO2 (tscotoductus)  (cytoplasmic (tscotoductus))

1857. ATP + L-Lysine + tRNA(Lys) => AMP + Diphosphate + L-Lysyl-tRNA (tscotoductus) (R03658__cytop_tscotoductus)
   tRNA(Lys) (tscotoductus) + L-Lysine (tscotoductus) + ATP (tscotoductus) → L-Lysyl-tRNA (tscotoductus) + Diphosphate (tscotoductus) + AMP (tscotoductus)  (cytoplasmic (tscotoductus))

1858. ATP + 1-(5-Phospho-D-ribosyl)-5-amino-4-imidazolecarboxylate + L-Aspartate => ADP + Orthophosphate + 1-(5'-Phosphoribosyl)-5-amino-4-(N-succinocarboxamide)-imidazole (tscotoductus) (R04591__cytop_tscotoductus)
   L-Aspartate (tscotoductus) + ATP (tscotoductus) + 1-(5-Phospho-D-ribosyl)-5-amino-4-imidazolecarboxylate (tscotoductus) → ADP (tscotoductus) + 1-(5'-Phosphoribosyl)-5-amino-4-(N-succinocarboxamide)-imidazole (tscotoductus) + Orthophosphate (tscotoductus)  (cytoplasmic (tscotoductus))

1859. L-Aspartate + Oxygen => Iminoaspartate + Hydrogen peroxide (tscotoductus) (R00481__cytop_tscotoductus)
   Oxygen (tscotoductus) + L-Aspartate (tscotoductus) → Iminoaspartate (tscotoductus) + Hydrogen peroxide (tscotoductus)  (cytoplasmic (tscotoductus))

1860. L-Aspartate => beta-Alanine + CO2 (tscotoductus) (R00489__cytop_tscotoductus)
   L-Aspartate (tscotoductus) → beta-Alanine (tscotoductus) + CO2 (tscotoductus)  (cytoplasmic (tscotoductus))

1861. Carnosine + H2O <=> beta-Alanine + L-Histidine (tscotoductus) (R01166__cytop_tscotoductus)
   Carnosine (tscotoductus) + H2O (tscotoductus) ⇌ L-Histidine (tscotoductus) + beta-Alanine (tscotoductus)  (cytoplasmic (tscotoductus))

1862. ATP + (R)-Pantoate + beta-Alanine => AMP + Diphosphate + Pantothenate (tscotoductus) (R02473__cytop_tscotoductus)
   beta-Alanine (tscotoductus) + (R)-Pantoate (tscotoductus) + ATP (tscotoductus) → Diphosphate (tscotoductus) + Pantothenate (tscotoductus) + AMP (tscotoductus)  (cytoplasmic (tscotoductus))

1863. ATP + Pantothenate <=> ADP + D-4'-Phosphopantothenate (tscotoductus) (R03018__cytop_tscotoductus)
   Pantothenate (tscotoductus) + ATP (tscotoductus) ⇌ ADP (tscotoductus) + D-4'-Phosphopantothenate (tscotoductus)  (cytoplasmic (tscotoductus))

1864. ATP + L-Histidine + tRNA(His) => AMP + Diphosphate + L-Histidyl-tRNA(His) (tscotoductus) (R03655__cytop_tscotoductus)
   L-Histidine (tscotoductus) + tRNA(His) (tscotoductus) + ATP (tscotoductus) → L-Histidyl-tRNA(His) (tscotoductus) + Diphosphate (tscotoductus) + AMP (tscotoductus)  (cytoplasmic (tscotoductus))

1865. L-Aspartate + H2O + Oxygen => Oxaloacetate + Ammonia + Hydrogen peroxide (tscotoductus) (R00357__cytop_tscotoductus)
   Oxygen (tscotoductus) + L-Aspartate (tscotoductus) + H2O (tscotoductus) → Ammonia (tscotoductus) + Hydrogen peroxide (tscotoductus) + Oxaloacetate (tscotoductus)  (cytoplasmic (tscotoductus))

1866. Oxaloacetate => Pyruvate + CO2 (tscotoductus) (R00217__cytop_tscotoductus)
   Oxaloacetate (tscotoductus) → CO2 (tscotoductus) + Pyruvate (tscotoductus)  (cytoplasmic (tscotoductus))

1867. L-Serine + Pyruvate => Hydroxypyruvate + L-Alanine (tscotoductus) (R00585__cytop_tscotoductus)
   L-Serine (tscotoductus) + Pyruvate (tscotoductus) → L-Alanine (tscotoductus) + Hydroxypyruvate (tscotoductus)  (cytoplasmic (tscotoductus))

1868. Pimeloyl-[acyl-carrier protein] + L-Alanine => 8-Amino-7-oxononanoate + Acyl-carrier protein + CO2 (tscotoductus) (R10124__cytop_tscotoductus)
   L-Alanine (tscotoductus) + Pimeloyl-[acyl-carrier protein] (tscotoductus) → CO2 (tscotoductus) + 8-Amino-7-oxononanoate (tscotoductus) + Acyl-carrier protein (tscotoductus)  (cytoplasmic (tscotoductus))

1869. S-Adenosyl-L-methionine + 8-Amino-7-oxononanoate <=> S-Adenosyl-4-methylthio-2-oxobutanoate + 7,8-Diaminononanoate (tscotoductus) (R03231__cytop_tscotoductus)
   S-Adenosyl-L-methionine (tscotoductus) + 8-Amino-7-oxononanoate (tscotoductus) ⇌ 7,8-Diaminononanoate (tscotoductus) + S-Adenosyl-4-methylthio-2-oxobutanoate (tscotoductus)  (cytoplasmic (tscotoductus))

1870. ATP + 7,8-Diaminononanoate + CO2 => ADP + Orthophosphate + Dethiobiotin (tscotoductus) (R03182__cytop_tscotoductus)
   7,8-Diaminononanoate (tscotoductus) + CO2 (tscotoductus) + ATP (tscotoductus) → ADP (tscotoductus) + Dethiobiotin (tscotoductus) + Orthophosphate (tscotoductus)  (cytoplasmic (tscotoductus))

1871. ATP + UDP-N-acetylmuramate + L-Alanine => ADP + Orthophosphate + UDP-N-acetylmuramoyl-L-alanine (tscotoductus) (R03193__cytop_tscotoductus)
   L-Alanine (tscotoductus) + ATP (tscotoductus) + UDP-N-acetylmuramate (tscotoductus) → ADP (tscotoductus) + Orthophosphate (tscotoductus) + UDP-N-acetylmuramoyl-L-alanine (tscotoductus)  (cytoplasmic (tscotoductus))

1872. 2 Pyruvate => (S)-2-Acetolactate + CO2 (tscotoductus) (R00226__cytop_tscotoductus)
   2 Pyruvate (tscotoductus) → (S)-2-Acetolactate (tscotoductus) + CO2 (tscotoductus)  (cytoplasmic (tscotoductus))

1873. GTP + Pyruvate <=> GDP + Phosphoenolpyruvate (tscotoductus) (R00430__cytop_tscotoductus)
   GTP (tscotoductus) + Pyruvate (tscotoductus) ⇌ Phosphoenolpyruvate (tscotoductus) + GDP (tscotoductus)  (cytoplasmic (tscotoductus))

1874. Phosphoenolpyruvate + D-Erythrose 4-phosphate + H2O => 2-Dehydro-3-deoxy-D-arabino-heptonate 7-phosphate + Orthophosphate (tscotoductus) (R01826__cytop_tscotoductus)
   D-Erythrose 4-phosphate (tscotoductus) + Phosphoenolpyruvate (tscotoductus) + H2O (tscotoductus) → 2-Dehydro-3-deoxy-D-arabino-heptonate 7-phosphate (tscotoductus) + Orthophosphate (tscotoductus)  (cytoplasmic (tscotoductus))

1875. 2-Dehydro-3-deoxy-D-arabino-heptonate 7-phosphate => 3-Dehydroquinate + Orthophosphate (tscotoductus) (R03083__cytop_tscotoductus)
   2-Dehydro-3-deoxy-D-arabino-heptonate 7-phosphate (tscotoductus) → 3-Dehydroquinate (tscotoductus) + Orthophosphate (tscotoductus)  (cytoplasmic (tscotoductus))

1876. ITP + Pyruvate <=> IDP + Phosphoenolpyruvate (tscotoductus) (R00724__cytop_tscotoductus)
   ITP (tscotoductus) + Pyruvate (tscotoductus) ⇌ Phosphoenolpyruvate (tscotoductus) + IDP (tscotoductus)  (cytoplasmic (tscotoductus))

1877. ITP + D-Tagatose 6-phosphate <=> IDP + D-Tagatose 1,6-bisphosphate (tscotoductus) (R03239__cytop_tscotoductus)
   ITP (tscotoductus) + D-Tagatose 6-phosphate (tscotoductus) ⇌ D-Tagatose 1,6-bisphosphate (tscotoductus) + IDP (tscotoductus)  (cytoplasmic (tscotoductus))

1878. ATP + IDP <=> ADP + ITP (tscotoductus) (R00722__cytop_tscotoductus)
   ATP (tscotoductus) + IDP (tscotoductus) ⇌ ITP (tscotoductus) + ADP (tscotoductus)  (cytoplasmic (tscotoductus))

1879. ITP + H2O => IMP + Diphosphate (tscotoductus) (R00720__cytop_tscotoductus)
   ITP (tscotoductus) + H2O (tscotoductus) → Diphosphate (tscotoductus) + IMP (tscotoductus)  (cytoplasmic (tscotoductus))

1880. D-Tagatose 6-phosphate + ATP <=> D-Tagatose 1,6-bisphosphate + ADP (tscotoductus) (R03236__cytop_tscotoductus)
   D-Tagatose 6-phosphate (tscotoductus) + ATP (tscotoductus) ⇌ D-Tagatose 1,6-bisphosphate (tscotoductus) + ADP (tscotoductus)  (cytoplasmic (tscotoductus))

1881. 2-Acetolactate + Thiamin diphosphate <=> 2-(alpha-Hydroxyethyl)thiamine diphosphate + Pyruvate (tscotoductus) (R03050__cytop_tscotoductus)
   2-Acetolactate (tscotoductus) + Thiamin diphosphate (tscotoductus) ⇌ 2-(alpha-Hydroxyethyl)thiamine diphosphate (tscotoductus) + Pyruvate (tscotoductus)  (cytoplasmic (tscotoductus))

1882. L-Aspartate + NAD+ => Iminoaspartate + NADH + H+ (tscotoductus) (R07410__cytop_tscotoductus)
   L-Aspartate (tscotoductus) + NAD+ (tscotoductus) → Iminoaspartate (tscotoductus) + NADH (tscotoductus) + H+ (tscotoductus)  (cytoplasmic (tscotoductus))

1883. Homoisocitrate + NAD+ <=> Oxaloglutarate + NADH + H+ (tscotoductus) (R04862__cytop_tscotoductus)
   NAD+ (tscotoductus) + Homoisocitrate (tscotoductus) ⇌ Oxaloglutarate (tscotoductus) + NADH (tscotoductus) + H+ (tscotoductus)  (cytoplasmic (tscotoductus))

1884. Lauroyl-CoA + NADP+ <=> 2-trans-Dodecenoyl-CoA + NADPH + H+ (tscotoductus) (R03856__cytop_tscotoductus)
   NADP+ (tscotoductus) + Lauroyl-CoA (tscotoductus) ⇌ NADPH (tscotoductus) + H+ (tscotoductus) + 2-trans-Dodecenoyl-CoA (tscotoductus)  (cytoplasmic (tscotoductus))

1885. (S)-3-Hydroxydodecanoyl-CoA <=> 2-trans-Dodecenoyl-CoA + H2O (tscotoductus) (R04170__cytop_tscotoductus)
   (S)-3-Hydroxydodecanoyl-CoA (tscotoductus) ⇌ H2O (tscotoductus) + 2-trans-Dodecenoyl-CoA (tscotoductus)  (cytoplasmic (tscotoductus))

1886. Oxaloglutarate => 2-Oxoadipate + CO2 (tscotoductus) (R01936__cytop_tscotoductus)
   Oxaloglutarate (tscotoductus) → 2-Oxoadipate (tscotoductus) + CO2 (tscotoductus)  (cytoplasmic (tscotoductus))

1887. Carbamoyl phosphate + L-Aspartate => Orthophosphate + N-Carbamoyl-L-aspartate (tscotoductus) (R01397__cytop_tscotoductus)
   L-Aspartate (tscotoductus) + Carbamoyl phosphate (tscotoductus) → N-Carbamoyl-L-aspartate (tscotoductus) + Orthophosphate (tscotoductus)  (cytoplasmic (tscotoductus))

1888. (S)-Dihydroorotate + H2O <=> N-Carbamoyl-L-aspartate (tscotoductus) (R01993__cytop_tscotoductus)
   H2O (tscotoductus) + (S)-Dihydroorotate (tscotoductus) ⇌ N-Carbamoyl-L-aspartate (tscotoductus)  (cytoplasmic (tscotoductus))

1889. Prephenate => Phenylpyruvate + H2O + CO2 (tscotoductus) (R01373__cytop_tscotoductus)
   Prephenate (tscotoductus) → Phenylpyruvate (tscotoductus) + CO2 (tscotoductus) + H2O (tscotoductus)  (cytoplasmic (tscotoductus))

1890. Chorismate + L-Glutamine => Anthranilate + Pyruvate + L-Glutamate (tscotoductus) (R00986__cytop_tscotoductus)
   L-Glutamine (tscotoductus) + Chorismate (tscotoductus) → Anthranilate (tscotoductus) + L-Glutamate (tscotoductus) + Pyruvate (tscotoductus)  (cytoplasmic (tscotoductus))

1891. ATP + UDP <=> ADP + UTP (tscotoductus) (R00156__cytop_tscotoductus)
   UDP (tscotoductus) + ATP (tscotoductus) ⇌ ADP (tscotoductus) + UTP (tscotoductus)  (cytoplasmic (tscotoductus))

1892. UTP + H2O => UMP + Diphosphate (tscotoductus) (R00662__cytop_tscotoductus)
   UTP (tscotoductus) + H2O (tscotoductus) → Diphosphate (tscotoductus) + UMP (tscotoductus)  (cytoplasmic (tscotoductus))

1893. UDP-alpha-D-galactose + myo-Inositol <=> UDP + alpha-D-Galactosyl-(1->3)-1D-myo-inositol (tscotoductus) (R01192__cytop_tscotoductus)
   UDP-alpha-D-galactose (tscotoductus) + myo-Inositol (tscotoductus) ⇌ alpha-D-Galactosyl-(1->3)-1D-myo-inositol (tscotoductus) + UDP (tscotoductus)  (cytoplasmic (tscotoductus))

1894. alpha-D-Galactosyl-(1->3)-1D-myo-inositol + Raffinose <=> myo-Inositol + Stachyose (tscotoductus) (R03418__cytop_tscotoductus)
   alpha-D-Galactosyl-(1->3)-1D-myo-inositol (tscotoductus) + Raffinose (tscotoductus) ⇌ myo-Inositol (tscotoductus) + Stachyose (tscotoductus)  (cytoplasmic (tscotoductus))

1895. alpha-D-Galactosyl-(1->3)-1D-myo-inositol + H2O <=> myo-Inositol + D-Galactose (tscotoductus) (R01194__cytop_tscotoductus)
   alpha-D-Galactosyl-(1->3)-1D-myo-inositol (tscotoductus) + H2O (tscotoductus) ⇌ D-Galactose (tscotoductus) + myo-Inositol (tscotoductus)  (cytoplasmic (tscotoductus))

1896. Stachyose + H2O <=> Raffinose + D-Galactose (tscotoductus) (R03634__cytop_tscotoductus)
   H2O (tscotoductus) + Stachyose (tscotoductus) ⇌ Raffinose (tscotoductus) + D-Galactose (tscotoductus)  (cytoplasmic (tscotoductus))

1897. D-Galactose <=> alpha-D-Galactose (tscotoductus) (R10619__cytop_tscotoductus)
   D-Galactose (tscotoductus) ⇌ alpha-D-Galactose (tscotoductus)  (cytoplasmic (tscotoductus))

1898. ATP + alpha-D-Galactose <=> ADP + alpha-D-Galactose 1-phosphate (tscotoductus) (R01092__cytop_tscotoductus)
   alpha-D-Galactose (tscotoductus) + ATP (tscotoductus) ⇌ ADP (tscotoductus) + alpha-D-Galactose 1-phosphate (tscotoductus)  (cytoplasmic (tscotoductus))

1899. UDP-glucose + alpha-D-Galactose 1-phosphate <=> D-Glucose 1-phosphate + UDP-alpha-D-galactose (tscotoductus) (R00955__cytop_tscotoductus)
   alpha-D-Galactose 1-phosphate (tscotoductus) + UDP-glucose (tscotoductus) ⇌ D-Glucose 1-phosphate (tscotoductus) + UDP-alpha-D-galactose (tscotoductus)  (cytoplasmic (tscotoductus))

1900. D-Glucose 1-phosphate <=> D-Glucose 6-phosphate (tscotoductus) (R08639__cytop_tscotoductus)
   D-Glucose 1-phosphate (tscotoductus) ⇌ D-Glucose 6-phosphate (tscotoductus)  (cytoplasmic (tscotoductus))

1901. ATP + D-Glucose <=> ADP + D-Glucose 6-phosphate (tscotoductus) (R00299__cytop_tscotoductus)
   D-Glucose (tscotoductus) + ATP (tscotoductus) ⇌ ADP (tscotoductus) + D-Glucose 6-phosphate (tscotoductus)  (cytoplasmic (tscotoductus))

1902. ATP + D-Glucose 1-phosphate => Diphosphate + ADP-glucose (tscotoductus) (R00948__cytop_tscotoductus)
   D-Glucose 1-phosphate (tscotoductus) + ATP (tscotoductus) → ADP-glucose (tscotoductus) + Diphosphate (tscotoductus)  (cytoplasmic (tscotoductus))

1903. ADP-glucose => ADP + Amylose (tscotoductus) (R02421__cytop_tscotoductus)
   ADP-glucose (tscotoductus) → Amylose (tscotoductus) + ADP (tscotoductus)  (cytoplasmic (tscotoductus))

1904. Amylose => Starch (tscotoductus) (R02110__cytop_tscotoductus)
   Amylose (tscotoductus) → Starch (tscotoductus)  (cytoplasmic (tscotoductus))

1905. Starch <=> Cyclomaltodextrin (tscotoductus) (R11260__cytop_tscotoductus)
   Starch (tscotoductus) ⇌ Cyclomaltodextrin (tscotoductus)  (cytoplasmic (tscotoductus))

1906. Cyclomaltodextrin + H2O => Maltodextrin (tscotoductus) (R03122__cytop_tscotoductus)
   Cyclomaltodextrin (tscotoductus) + H2O (tscotoductus) → Maltodextrin (tscotoductus)  (cytoplasmic (tscotoductus))

1907. Maltodextrin + H2O <=> Maltose (tscotoductus) (R11262__cytop_tscotoductus)
   Maltodextrin (tscotoductus) + H2O (tscotoductus) ⇌ Maltose (tscotoductus)  (cytoplasmic (tscotoductus))

1908. Maltose => alpha,alpha-Trehalose (tscotoductus) (R01557__cytop_tscotoductus)
   Maltose (tscotoductus) → alpha,alpha-Trehalose (tscotoductus)  (cytoplasmic (tscotoductus))

1909. 1.41 Starch + 0.06 alpha,alpha-Trehalose => e-Carbohydrate (tscotoductus) (e_Carbohydrate__cytop_tscotoductus)
   0.06 alpha,alpha-Trehalose (tscotoductus) + 1.41 Starch (tscotoductus) → e-Carbohydrate (tscotoductus)  (cytoplasmic (tscotoductus))

1910. Maltose + H2O => 2 D-Glucose (tscotoductus) (R00028__cytop_tscotoductus)
   Maltose (tscotoductus) + H2O (tscotoductus) → 2 D-Glucose (tscotoductus)  (cytoplasmic (tscotoductus))

1911. D-Galactose + D-Glucose <=> Melibiose + H2O (tscotoductus) (R01101__cytop_tscotoductus)
   D-Glucose (tscotoductus) + D-Galactose (tscotoductus) ⇌ H2O (tscotoductus) + Melibiose (tscotoductus)  (cytoplasmic (tscotoductus))

1912. D-Gal alpha 1->6D-Gal alpha 1->6D-Glucose + H2O <=> D-Galactose + Melibiose (tscotoductus) (R05549__cytop_tscotoductus)
   D-Gal alpha 1->6D-Gal alpha 1->6D-Glucose (tscotoductus) + H2O (tscotoductus) ⇌ D-Galactose (tscotoductus) + Melibiose (tscotoductus)  (cytoplasmic (tscotoductus))

1913. Raffinose + H2O <=> D-Galactose + Sucrose (tscotoductus) (R01103__cytop_tscotoductus)
   Raffinose (tscotoductus) + H2O (tscotoductus) ⇌ D-Galactose (tscotoductus) + Sucrose (tscotoductus)  (cytoplasmic (tscotoductus))

1914. Melibiitol + H2O <=> D-Sorbitol + D-Galactose (tscotoductus) (R02926__cytop_tscotoductus)
   Melibiitol (tscotoductus) + H2O (tscotoductus) ⇌ D-Galactose (tscotoductus) + D-Sorbitol (tscotoductus)  (cytoplasmic (tscotoductus))

1915. 3-beta-D-Galactosyl-sn-glycerol + H2O <=> D-Galactose + Glycerol (tscotoductus) (R01104__cytop_tscotoductus)
   3-beta-D-Galactosyl-sn-glycerol (tscotoductus) + H2O (tscotoductus) ⇌ D-Galactose (tscotoductus) + Glycerol (tscotoductus)  (cytoplasmic (tscotoductus))

1916. Epimelibiose + H2O <=> D-Mannose + D-Galactose (tscotoductus) (R01329__cytop_tscotoductus)
   H2O (tscotoductus) + Epimelibiose (tscotoductus) ⇌ D-Galactose (tscotoductus) + D-Mannose (tscotoductus)  (cytoplasmic (tscotoductus))

1917. ATP + Glycerol <=> ADP + sn-Glycerol 3-phosphate (tscotoductus) (R00847__cytop_tscotoductus)
   ATP (tscotoductus) + Glycerol (tscotoductus) ⇌ ADP (tscotoductus) + sn-Glycerol 3-phosphate (tscotoductus)  (cytoplasmic (tscotoductus))

1918. sn-Glycerol 3-phosphate + Ubiquinone => Glycerone phosphate + Ubiquinol (tscotoductus) (R08657__cytop_tscotoductus)
   sn-Glycerol 3-phosphate (tscotoductus) + Ubiquinone (tscotoductus) → Ubiquinol (tscotoductus) + Glycerone phosphate (tscotoductus)  (cytoplasmic (tscotoductus))

1919. CDP-diacylglycerol + sn-Glycerol 3-phosphate => CMP + Phosphatidylglycerophosphate (tscotoductus) (R01801__cytop_tscotoductus)
   CDP-diacylglycerol (tscotoductus) + sn-Glycerol 3-phosphate (tscotoductus) → Phosphatidylglycerophosphate (tscotoductus) + CMP (tscotoductus)  (cytoplasmic (tscotoductus))

1920. Phosphatidylglycerophosphate + H2O => Phosphatidylglycerol + Orthophosphate (tscotoductus) (R02029__cytop_tscotoductus)
   Phosphatidylglycerophosphate (tscotoductus) + H2O (tscotoductus) → Phosphatidylglycerol (tscotoductus) + Orthophosphate (tscotoductus)  (cytoplasmic (tscotoductus))

1921. 0.2 Phosphatidylglycerol + 0.8 Phosphatidylethanolamine + 0.1 Phosphatidylserine => e-Lipid (tscotoductus) (e_Lipid__cytop_tscotoductus)
   0.083 Phosphatidylserine (tscotoductus) + 0.832 Phosphatidylethanolamine (tscotoductus) + 0.224 Phosphatidylglycerol (tscotoductus) → e-Lipid (tscotoductus)  (cytoplasmic (tscotoductus))

1922. alpha-D-Galactosyl-(1->3)-1D-myo-inositol + Sucrose <=> myo-Inositol + Raffinose (tscotoductus) (R02411__cytop_tscotoductus)
   alpha-D-Galactosyl-(1->3)-1D-myo-inositol (tscotoductus) + Sucrose (tscotoductus) ⇌ Raffinose (tscotoductus) + myo-Inositol (tscotoductus)  (cytoplasmic (tscotoductus))

1923. Sucrose + H2O <=> D-Fructose + D-Glucose (tscotoductus) (R00801__cytop_tscotoductus)
   H2O (tscotoductus) + Sucrose (tscotoductus) ⇌ D-Glucose (tscotoductus) + D-Fructose (tscotoductus)  (cytoplasmic (tscotoductus))

1924. ATP + D-Fructose <=> ADP + D-Fructose 1-phosphate (tscotoductus) (R00866__cytop_tscotoductus)
   D-Fructose (tscotoductus) + ATP (tscotoductus) ⇌ ADP (tscotoductus) + D-Fructose 1-phosphate (tscotoductus)  (cytoplasmic (tscotoductus))

1925. Stachyose + H2O <=> D-Gal alpha 1->6D-Gal alpha 1->6D-Glucose + D-Fructose (tscotoductus) (R03635__cytop_tscotoductus)
   H2O (tscotoductus) + Stachyose (tscotoductus) ⇌ D-Fructose (tscotoductus) + D-Gal alpha 1->6D-Gal alpha 1->6D-Glucose (tscotoductus)  (cytoplasmic (tscotoductus))

1926. Amylose + n D-Glucose => n Maltose (tscotoductus) (R05196__cytop_tscotoductus)
   Amylose (tscotoductus) + D-Glucose (tscotoductus) → Maltose (tscotoductus)  (cytoplasmic (tscotoductus))

1927. H2O + Starch => D-Glucose (tscotoductus) (R01790__cytop_tscotoductus)
   H2O (tscotoductus) + Starch (tscotoductus) → D-Glucose (tscotoductus)  (cytoplasmic (tscotoductus))

1928. D-Glucose 1-phosphate <=> alpha-D-Glucose 6-phosphate (tscotoductus) (R00959__cytop_tscotoductus)
   D-Glucose 1-phosphate (tscotoductus) ⇌ alpha-D-Glucose 6-phosphate (tscotoductus)  (cytoplasmic (tscotoductus))

1929. alpha-D-Glucose 6-phosphate <=> beta-D-Glucose 6-phosphate (tscotoductus) (R02739__cytop_tscotoductus)
   alpha-D-Glucose 6-phosphate (tscotoductus) ⇌ beta-D-Glucose 6-phosphate (tscotoductus)  (cytoplasmic (tscotoductus))

1930. ATP + beta-D-Glucose <=> ADP + beta-D-Glucose 6-phosphate (tscotoductus) (R01600__cytop_tscotoductus)
   beta-D-Glucose (tscotoductus) + ATP (tscotoductus) ⇌ ADP (tscotoductus) + beta-D-Glucose 6-phosphate (tscotoductus)  (cytoplasmic (tscotoductus))

1931. ATP + alpha-D-Glucose <=> ADP + alpha-D-Glucose 6-phosphate (tscotoductus) (R01786__cytop_tscotoductus)
   alpha-D-Glucose (tscotoductus) + ATP (tscotoductus) ⇌ ADP (tscotoductus) + alpha-D-Glucose 6-phosphate (tscotoductus)  (cytoplasmic (tscotoductus))

1932. UDP-glucose <=> UDP-alpha-D-galactose (tscotoductus) (R00291__cytop_tscotoductus)
   UDP-glucose (tscotoductus) ⇌ UDP-alpha-D-galactose (tscotoductus)  (cytoplasmic (tscotoductus))

1933. ATP + NAD+ <=> ADP + NADP+ (tscotoductus) (R00104__cytop_tscotoductus)
   ATP (tscotoductus) + NAD+ (tscotoductus) ⇌ NADP+ (tscotoductus) + ADP (tscotoductus)  (cytoplasmic (tscotoductus))

1934. Isocitrate + NADP+ => 2-Oxoglutarate + CO2 + NADPH + H+ (tscotoductus) (R00267__cytop_tscotoductus)
   NADP+ (tscotoductus) + Isocitrate (tscotoductus) → NADPH (tscotoductus) + CO2 (tscotoductus) + 2-Oxoglutarate (tscotoductus) + H+ (tscotoductus)  (cytoplasmic (tscotoductus))

1935. Acyl-[acyl-carrier protein] + NADP+ => trans-2,3-Dehydroacyl-[acyl-carrier protein] + NADPH + H+ (tscotoductus) (R01404__cytop_tscotoductus)
   NADP+ (tscotoductus) + Acyl-[acyl-carrier protein] (tscotoductus) → NADPH (tscotoductus) + trans-2,3-Dehydroacyl-[acyl-carrier protein] (tscotoductus) + H+ (tscotoductus)  (cytoplasmic (tscotoductus))

1936. NADP+ + H2O => Orthophosphate + NAD+ (tscotoductus) (R00118__cytop_tscotoductus)
   NADP+ (tscotoductus) + H2O (tscotoductus) → Orthophosphate (tscotoductus) + NAD+ (tscotoductus)  (cytoplasmic (tscotoductus))

1937. Homoisocitrate + NAD+ => 2-Oxoadipate + CO2 + NADH + H+ (tscotoductus) (R01934__cytop_tscotoductus)
   NAD+ (tscotoductus) + Homoisocitrate (tscotoductus) → 2-Oxoadipate (tscotoductus) + CO2 (tscotoductus) + NADH (tscotoductus) + H+ (tscotoductus)  (cytoplasmic (tscotoductus))

1938. Ubiquinol + NAD+ => Ubiquinone + NADH + H+ (tscotoductus) (R02163__cytop_tscotoductus)
   Ubiquinol (tscotoductus) + NAD+ (tscotoductus) → NADH (tscotoductus) + Ubiquinone (tscotoductus) + H+ (tscotoductus)  (cytoplasmic (tscotoductus))

1939. (2R,3S)-3-Isopropylmalate + NAD+ => 4-Methyl-2-oxopentanoate + CO2 + NADH + H+ (tscotoductus) (R10052__cytop_tscotoductus)
   (2R,3S)-3-Isopropylmalate (tscotoductus) + NAD+ (tscotoductus) → 4-Methyl-2-oxopentanoate (tscotoductus) + CO2 (tscotoductus) + NADH (tscotoductus) + H+ (tscotoductus)  (cytoplasmic (tscotoductus))

1940. NAD+ + H2O => Nicotinamide + ADP-ribose (tscotoductus) (R00102__cytop_tscotoductus)
   NAD+ (tscotoductus) + H2O (tscotoductus) → Nicotinamide (tscotoductus) + ADP-ribose (tscotoductus)  (cytoplasmic (tscotoductus))

1941. ATP + Glycine + tRNA(Gly) => AMP + Diphosphate + Glycyl-tRNA(Gly) (tscotoductus) (R03654__cytop_tscotoductus)
   Glycine (tscotoductus) + tRNA(Gly) (tscotoductus) + ATP (tscotoductus) → Diphosphate (tscotoductus) + Glycyl-tRNA(Gly) (tscotoductus) + AMP (tscotoductus)  (cytoplasmic (tscotoductus))

1942. ATP + L-Isoleucine + tRNA(Ile) => AMP + Diphosphate + L-Isoleucyl-tRNA(Ile) (tscotoductus) (R03656__cytop_tscotoductus)
   L-Isoleucine (tscotoductus) + ATP (tscotoductus) + tRNA(Ile) (tscotoductus) → Diphosphate (tscotoductus) + L-Isoleucyl-tRNA(Ile) (tscotoductus) + AMP (tscotoductus)  (cytoplasmic (tscotoductus))

1943. ATP + L-Leucine + tRNA(Leu) => AMP + Diphosphate + L-Leucyl-tRNA (tscotoductus) (R03657__cytop_tscotoductus)
   L-Leucine (tscotoductus) + ATP (tscotoductus) + tRNA(Leu) (tscotoductus) → Diphosphate (tscotoductus) + AMP (tscotoductus) + L-Leucyl-tRNA (tscotoductus)  (cytoplasmic (tscotoductus))

1944. ATP + L-Methionine + tRNA(Met) => AMP + Diphosphate + L-Methionyl-tRNA (tscotoductus) (R03659__cytop_tscotoductus)
   tRNA(Met) (tscotoductus) + L-Methionine (tscotoductus) + ATP (tscotoductus) → Diphosphate (tscotoductus) + AMP (tscotoductus) + L-Methionyl-tRNA (tscotoductus)  (cytoplasmic (tscotoductus))

1945. ATP + L-Phenylalanine + tRNA(Phe) => AMP + Diphosphate + L-Phenylalanyl-tRNA(Phe) (tscotoductus) (R03660__cytop_tscotoductus)
   L-Phenylalanine (tscotoductus) + ATP (tscotoductus) + tRNA(Phe) (tscotoductus) → Diphosphate (tscotoductus) + AMP (tscotoductus) + L-Phenylalanyl-tRNA(Phe) (tscotoductus)  (cytoplasmic (tscotoductus))

1946. ATP + L-Proline + tRNA(Pro) => AMP + Diphosphate + L-Prolyl-tRNA(Pro) (tscotoductus) (R03661__cytop_tscotoductus)
   tRNA(Pro) (tscotoductus) + ATP (tscotoductus) + L-Proline (tscotoductus) → Diphosphate (tscotoductus) + AMP (tscotoductus) + L-Prolyl-tRNA(Pro) (tscotoductus)  (cytoplasmic (tscotoductus))